A KEGG organism pathway
Organism: Rhizobium etli CFN 42 (Prokaryotes > Bacteria > Alphaproteobacteria > Rhizobium)
The steps and any description are KEGG's general ones. This genome's genes are matched to them by orthology.

Reaction sequence 1:
1. 5-Phospho-alpha-D-ribose 1-diphosphate <=> 1-(5-Phospho-D-ribosyl)-ATP. 1-(5-Phospho-D-ribosyl)-ATP + Diphosphate <=> ATP + 5-Phospho-alpha-D-ribose 1-diphosphate (R01071, EC 2.4.2.17). Catalysed by ATP phosphoribosyltransferase: hisG (RHE_CH00823); ATP phosphoribosyltransferase regulatory subunit: hisZ (RHE_CH00822).
2. 1-(5-Phospho-D-ribosyl)-ATP => Phosphoribosyl-AMP. 1-(5-Phospho-D-ribosyl)-ATP + H2O <=> Phosphoribosyl-AMP + Diphosphate (R04035, EC 3.6.1.31). Catalysed by phosphoribosyl-ATP pyrophosphohydrolase: hisE (RHE_CH00041).
3. Phosphoribosyl-AMP => 5-(5-Phospho-D-ribosylaminoformimino)-1-(5-phosphoribosyl)-imidazole-4-carboxamide. Phosphoribosyl-AMP + H2O <=> 5-(5-Phospho-D-ribosylaminoformimino)-1-(5-phosphoribosyl)-imidazole-4-carboxamide (R04037, EC 3.5.4.19). Catalysed by phosphoribosyl-AMP cyclohydrolase: hisI (RHE_CH02202).
4. 5-(5-Phospho-D-ribosylaminoformimino)-1-(5-phosphoribosyl)-imidazole-4-carboxamide <=> N-(5'-Phospho-D-1'-ribulosylformimino)-5-amino-1-(5''-phospho-D-ribosyl)-4-imidazolecarboxamide (R04640, EC 5.3.1.16). Catalysed by phosphoribosylformimino-5-aminoimidazole carboxamide ribotide isomerase: hisA (RHE_CH00043).
5. N-(5'-Phospho-D-1'-ribulosylformimino)-5-amino-1-(5''-phospho-D-ribosyl)-4-imidazolecarboxamide => D-erythro-1-(Imidazol-4-yl)glycerol 3-phosphate. N-(5'-Phospho-D-1'-ribulosylformimino)-5-amino-1-(5''-phospho-D-ribosyl)-4-imidazolecarboxamide + L-Glutamine <=> D-erythro-1-(Imidazol-4-yl)glycerol 3-phosphate + 1-(5'-Phosphoribosyl)-5-amino-4-imidazolecarboxamide + L-Glutamate (R04558, EC 4.3.2.10). Catalysed by imidazole glycerol-phosphate synthase subunit HisF: hisF (RHE_CH00042); imidazole glycerol-phosphate synthase subunit HisH: hisH (RHE_CH00045).
6. D-erythro-1-(Imidazol-4-yl)glycerol 3-phosphate => 3-(Imidazol-4-yl)-2-oxopropyl phosphate. D-erythro-1-(Imidazol-4-yl)glycerol 3-phosphate <=> 3-(Imidazol-4-yl)-2-oxopropyl phosphate + H2O (R03457, EC 4.2.1.19). Catalysed by imidazoleglycerol-phosphate dehydratase: hisB (RHE_CH00047).
7. 3-(Imidazol-4-yl)-2-oxopropyl phosphate <=> L-Histidinol phosphate. L-Histidinol phosphate + 2-Oxoglutarate <=> 3-(Imidazol-4-yl)-2-oxopropyl phosphate + L-Glutamate (R03243, EC 2.6.1.9). Catalysed by histidinol-phosphate aminotransferase: hisCch1 (RHE_CH01331), hisCch2 (RHE_CH03810), hisCch3 (RHE_CH04010), RHE_PD00233.
8. L-Histidinol phosphate => L-Histidinol. L-Histidinol phosphate + H2O <=> L-Histidinol + Orthophosphate (R03013, EC 3.1.3.15). Catalysed by histidinol-phosphatase: RHE_CH03573.
9. L-Histidinol => L-Histidinal. L-Histidinol + NAD+ <=> L-Histidinal + NADH + H+ (R03012, EC 1.1.1.23). Catalysed by histidinol dehydrogenase: hisD (RHE_CH00581).
10. L-Histidinal => L-Histidine. L-Histidinal + H2O + NAD+ <=> L-Histidine + NADH + H+ (R01163, EC 1.1.1.23). Catalysed by histidinol dehydrogenase: hisD.

Reaction sequence 2:
1. L-Histidine => Urocanate. L-Histidine <=> Urocanate + Ammonia (R01168, EC 4.3.1.3). Catalysed by histidine ammonia-lyase: hutHch (RHE_CH00352), hutHe1 (RHE_PE00072), hutHe2 (RHE_PE00081).
2. Urocanate => 4-Imidazolone-5-propanoate. 4-Imidazolone-5-propanoate <=> Urocanate + H2O (R02914, EC 4.2.1.49). Catalysed by urocanate hydratase: hutUch (RHE_CH00347), hutUe (RHE_PE00070).
3. 4-Imidazolone-5-propanoate => N-Formimino-L-glutamate. 4-Imidazolone-5-propanoate + H2O <=> N-Formimino-L-glutamate (R02288, EC 3.5.2.7). Catalysed by imidazolonepropionase: hutI (RHE_PE00073).
4. N-Formimino-L-glutamate => N-Formyl-L-glutamate. N-Formimino-L-glutamate + H2O <=> N-Formyl-L-glutamate + Ammonia (R02286, EC 3.5.3.13). Catalysed by formimidoylglutamate deiminase: RHE_PE00074.
5. N-Formyl-L-glutamate => L-Glutamate. N-Formyl-L-glutamate + H2O <=> Formate + L-Glutamate (R00525, EC 3.5.1.68). Catalysed by N-formylglutamate deformylase: hutG (RHE_PE00071).

Further reactions:
Imidazole-4-acetaldehyde => Imidazole-4-acetate. Imidazole-4-acetaldehyde + NAD+ + H2O <=> Imidazole-4-acetate + NADH + H+ (R04065, EC 1.2.1.3). Catalysed by aldehyde dehydrogenase (NAD+): RHE_PF00338, RHE_PF00359.
N-Methylhistamine => Methylimidazole acetaldehyde. N-Methylhistamine + H2O + Oxygen <=> Methylimidazole acetaldehyde + Ammonia + Hydrogen peroxide (R04674, EC 1.4.3.4). Catalysed by monoamine oxidase: RHE_PE00403.

Name of this pathway: Histidine metabolism - Rhizobium etli CFN 42
KEGG pathway ret00340
Class: Metabolism > Amino acid metabolism

Modules complete in this genome:
Histidine biosynthesis, PRPP => histidine (M00026)
Histidine degradation, histidine => N-formiminoglutamate => glutamate (M00045)
